A KEGG organism pathway
Organism: Apteryx rowi (Okarito brown kiwi) (Eukaryotes > Animals > Birds > Palaeognathae)
Genes are placed on KEGG's reference pathway by orthology. The organism may not use every step.

## Reaction sequence 1
Step 1: ADP => dADP. dADP + Thioredoxin disulfide + H2O <=> Thioredoxin + ADP (R02017, EC 1.17.4.1). Catalysed by ribonucleoside-diphosphate reductase subunit M1: RRM1 (112978639); ribonucleoside-diphosphate reductase subunit M2: RRM2B (112966537), RRM2 (112971492).
Step 2: dADP <=> dATP. ATP + dADP <=> ADP + dATP (R01137, EC 2.7.4.6). Catalysed by nucleoside-diphosphate kinase: NME3 (112965119), NME4 (112965865), NME6 (112968684), NME7 (112970931), 112977778, 112977811; adenylate/nucleoside-diphosphate kinase: AK9 (112969120).
Step 3: New starting compound: GDP => dGDP. dGDP + Thioredoxin disulfide + H2O <=> GDP + Thioredoxin (R02019, EC 1.17.4.1). Catalysed by ribonucleoside-diphosphate reductase subunit M1: RRM1; ribonucleoside-diphosphate reductase subunit M2: RRM2B, RRM2.
Step 4: dGDP <=> dGTP. ATP + dGDP <=> ADP + dGTP (R01857, EC 2.7.4.6). Catalysed by nucleoside-diphosphate kinase: NME3, NME4, NME6, NME7, 112977778, 112977811; adenylate/nucleoside-diphosphate kinase: AK9.
Step 5: New starting compound: CDP => dCDP. dCDP + Thioredoxin disulfide + H2O <=> Thioredoxin + CDP (R02024, EC 1.17.4.1). Catalysed by ribonucleoside-diphosphate reductase subunit M1: RRM1; ribonucleoside-diphosphate reductase subunit M2: RRM2B, RRM2.
Step 6: dCDP <=> dCTP. ATP + dCDP <=> ADP + dCTP (R02326, EC 2.7.4.6). Catalysed by nucleoside-diphosphate kinase: NME3, NME4, NME6, NME7, 112977778, 112977811; adenylate/nucleoside-diphosphate kinase: AK9.
Step 7: New starting compound: UDP <=> dUDP. dUDP + Thioredoxin disulfide + H2O <=> Thioredoxin + UDP (R02018, EC 1.17.4.1). Catalysed by ribonucleoside-diphosphate reductase subunit M1: RRM1; ribonucleoside-diphosphate reductase subunit M2: RRM2B, RRM2.
Step 8: dUDP <=> dUTP. ATP + dUDP <=> ADP + dUTP (R02331, EC 2.7.4.6). Catalysed by nucleoside-diphosphate kinase: NME3, NME4, NME6, NME7, 112977778, 112977811; adenylate/nucleoside-diphosphate kinase: AK9.

## Reaction sequence 2
Step 1: AMP => IMP. AMP + H2O <=> IMP + Ammonia (R00181, EC 3.5.4.6). Catalysed by AMP deaminase: AMPD2 (112963943), AMPD3 (112968510), AMPD1 (112971672).
Step 2: IMP => Inosine. IMP + H2O <=> Inosine + Orthophosphate (R01126, EC 3.1.3.5). Catalysed by 5'-nucleotidase: NT5C1A (112964384), NT5C2 (112967978), 112971237, NT5M (112974257), 112975509, NT5C (112977737); 5'-nucleotidase: NT5E (112964491).
Step 3: From the substrate of step 1: AMP => Adenosine. AMP + H2O <=> Adenosine + Orthophosphate (R00183, EC 3.1.3.5). Catalysed by 5'-nucleotidase: NT5C1A, NT5C2, 112971237, NT5M, 112975509, NT5C; 5'-nucleotidase: NT5E.
Step 4: Adenosine => Inosine. Adenosine + H2O <=> Inosine + Ammonia (R01560, EC 3.5.4.4). Catalysed by adenosine deaminase: ADA (112961768); purine-nucleoside/S-methyl-5'-thioadenosine phosphorylase / adenosine deaminase: LACC1 (112975865); adenosine deaminase CECR1: ADA2 (112968304).
Step 5: Inosine <=> Hypoxanthine. Inosine + Orthophosphate <=> Hypoxanthine + alpha-D-Ribose 1-phosphate (R01863, EC 2.4.2.1). Catalysed by purine-nucleoside phosphorylase: PNP (112975171); purine-nucleoside/S-methyl-5'-thioadenosine phosphorylase / adenosine deaminase: LACC1.
Step 6: Hypoxanthine => Xanthine. Hypoxanthine + NAD+ + H2O <=> Xanthine + NADH + H+ (R01768, EC 1.17.1.4). Catalysed by xanthine dehydrogenase/oxidase: XDH (112963417). Alternatively: Hypoxanthine + Oxygen + H2O <=> Xanthine + Hydrogen peroxide (R01769, EC 1.17.3.2). Catalysed by xanthine dehydrogenase/oxidase: XDH.
Step 7: Xanthine => Urate. Xanthine + NAD+ + H2O <=> Urate + NADH + H+ (R02103, EC 1.17.1.4). Catalysed by xanthine dehydrogenase/oxidase: XDH. Alternatively: Xanthine + H2O + Oxygen <=> Urate + Hydrogen peroxide (R02107, EC 1.17.3.2). Catalysed by xanthine dehydrogenase/oxidase: XDH.

## Reaction sequence 3
Step 1: UDP <=> dUDP. Reaction R02018 (RRM1, RRM2B, RRM2), as in step 7 of reaction sequence 1.
Step 2: dUDP <=> dUTP. Reaction R02331 (NME3, NME4, NME6, NME7, 112977778, 112977811, AK9), as in step 8 of reaction sequence 1.
Step 3: dUTP => dUMP. dUTP + H2O <=> dUMP + Diphosphate (R02100, EC 3.6.1.23). Catalysed by dUTP diphosphatase: DUT (112963495).
Step 4: dUMP => dTMP. dUMP + 5,10-Methylenetetrahydrofolate <=> Dihydrofolate + dTMP (R02101, EC 2.1.1.45). Catalysed by thymidylate synthase: TYMS (112962462).
Step 5: dTMP => dTDP. ATP + dTMP <=> ADP + dTDP (R02094, EC 2.7.4.9). Catalysed by dTMP kinase: DTYMK (112972252).
Step 6: dTDP <=> dTTP. ATP + dTDP <=> ADP + dTTP (R02093, EC 2.7.4.6). Catalysed by nucleoside-diphosphate kinase: NME3, NME4, NME6, NME7, 112977778, 112977811; adenylate/nucleoside-diphosphate kinase: AK9.

## Reaction sequence 4
Step 1: IMP => N6-(1,2-Dicarboxyethyl)-AMP. GTP + IMP + L-Aspartate <=> GDP + Orthophosphate + N6-(1,2-Dicarboxyethyl)-AMP (R01135, EC 6.3.4.4). Catalysed by adenylosuccinate synthase: 112961308, ADSS1 (112970973), ADSS2 (112973861).
Step 2: N6-(1,2-Dicarboxyethyl)-AMP => AMP. N6-(1,2-Dicarboxyethyl)-AMP <=> Fumarate + AMP (R01083, EC 4.3.2.2). Catalysed by adenylosuccinate lyase: ADSL (112965752).
Step 3: AMP <=> ADP. ATP + AMP <=> 2 ADP (R00127, EC 2.7.4.3). Catalysed by adenylate kinase: AK1 (112963041), AK8 (112964240), AK4 (112970314), AK7 (112972644), AK2 (112975577), AK5 (112976038); adenylate kinase: AK6 (112974630); adenylate/nucleoside-diphosphate kinase: AK9. Alternatively: Nucleoside triphosphate + AMP <=> NDP + ADP (R00333, EC 2.7.4.10). Catalysed by nucleoside-triphosphate--adenylate kinase: AK3 (112974525).
Step 4: ADP <=> ATP. ATP + NDP <=> ADP + Nucleoside triphosphate (R00331, EC 2.7.4.6). Catalysed by nucleoside-diphosphate kinase: NME3, NME4, NME6, NME7, 112977778, 112977811; adenylate/nucleoside-diphosphate kinase: AK9.

## Reaction sequence 5
Step 1: IMP => Xanthosine 5'-phosphate. IMP + NAD+ + H2O <=> Xanthosine 5'-phosphate + NADH + H+ (R01130, EC 1.1.1.205). Catalysed by IMP dehydrogenase: 112961684, IMPDH2 (112976617).
Step 2: Xanthosine 5'-phosphate => GMP. ATP + Xanthosine 5'-phosphate + Ammonia <=> AMP + Diphosphate + GMP (R01230, EC 6.3.5.2). Catalysed by GMP synthase (glutamine-hydrolysing): GMPS (112961959). Alternatively: ATP + Xanthosine 5'-phosphate + L-Glutamine + H2O <=> AMP + Diphosphate + GMP + L-Glutamate (R01231, EC 6.3.5.2). Catalysed by GMP synthase (glutamine-hydrolysing): GMPS.
Step 3: GMP <=> GDP. ATP + GMP <=> ADP + GDP (R00332, EC 2.7.4.8). Catalysed by guanylate kinase: GUK1 (112977429).
Step 4: GDP <=> GTP. ATP + GDP <=> ADP + GTP (R00330, EC 2.7.4.6). Catalysed by nucleoside-diphosphate kinase: NME3, NME4, NME6, NME7, 112977778, 112977811; adenylate/nucleoside-diphosphate kinase: AK9.

## Reaction sequence 6
Step 1: UMP <=> UDP. ATP + UMP <=> ADP + UDP (R00158, EC 2.7.4.14). Catalysed by UMP-CMP kinase: CMPK1 (112976045); UMP-CMP kinase 2, mitochondrial: CMPK2 (112966791).
Step 2: UDP <=> UTP. ATP + UDP <=> ADP + UTP (R00156, EC 2.7.4.6). Catalysed by nucleoside-diphosphate kinase: NME3, NME4, NME6, NME7, 112977778, 112977811; adenylate/nucleoside-diphosphate kinase: AK9.
Step 3: UTP => CTP. ATP + UTP + Ammonia <=> ADP + Orthophosphate + CTP (R00571, EC 6.3.4.2). Catalysed by CTP synthase: CTPS1 (112971175), CTPS2 (112977352). Alternatively: ATP + UTP + L-Glutamine + H2O <=> ADP + Orthophosphate + CTP + L-Glutamate (R00573, EC 6.3.4.2). Catalysed by CTP synthase: CTPS1, CTPS2.
Step 4: CTP <=> CDP. ATP + CDP <=> ADP + CTP (R00570, EC 2.7.4.6). Catalysed by nucleoside-diphosphate kinase: NME3, NME4, NME6, NME7, 112977778, 112977811; adenylate/nucleoside-diphosphate kinase: AK9.

## Reaction sequence 7
Step 1: GMP => Guanosine. GMP + H2O <=> Guanosine + Orthophosphate (R01227, EC 3.1.3.5). Catalysed by 5'-nucleotidase: NT5C1A, NT5C2, 112971237, NT5M, 112975509, NT5C; 5'-nucleotidase: NT5E.
Step 2: Guanosine <=> Guanine. Guanosine + Orthophosphate <=> Guanine + alpha-D-Ribose 1-phosphate (R02147, EC 2.4.2.1). Catalysed by purine-nucleoside phosphorylase: PNP; purine-nucleoside/S-methyl-5'-thioadenosine phosphorylase / adenosine deaminase: LACC1.
Step 3: Guanine => Xanthine. Guanine + H2O <=> Xanthine + Ammonia (R01676, EC 3.5.4.3). Catalysed by guanine deaminase: GDA (112965233).
Step 4: Xanthine => Urate. Reaction R02103 (XDH), as in step 7 of reaction sequence 2. Alternatively: Reaction R02107 (XDH), as in step 7 of reaction sequence 2.

## Further reactions
* ADP => AMP. ADP + H2O <=> AMP + Orthophosphate (R00122, EC 3.6.1.5). Catalysed by apyrase: ENTPD1 (112964189), 112965252, 112965261, ENTPD3 (112967153), ENTPD8 (112969743).
* Adenine <=> AMP. AMP + Diphosphate <=> Adenine + 5-Phospho-alpha-D-ribose 1-diphosphate (R00190, EC 2.4.2.7). Catalysed by adenine phosphoribosyltransferase: APRT (112978480).
* Hypoxanthine => IMP. IMP + Diphosphate <=> Hypoxanthine + 5-Phospho-alpha-D-ribose 1-diphosphate (R01132, EC 2.4.2.8). Catalysed by hypoxanthine phosphoribosyltransferase: 112962459, HPRT1 (112974098).
* GDP => GMP. GDP + H2O <=> GMP + Orthophosphate (R00328, EC 3.6.1.5, 3.6.1.6). Catalysed by apyrase: ENTPD1, 112965252, 112965261, ENTPD3, ENTPD8; ectonucleoside triphosphate diphosphohydrolase 5/6: ENTPD6 (112973568), ENTPD5 (112977900); soluble calcium-activated nucleotidase 1: CANT1 (112974778); ectonucleoside triphosphate diphosphohydrolase 4: ENTPD4 (112973692).
* GMP => IMP. IMP + Ammonia + NADP+ <=> GMP + NADPH + H+ (R01134, EC 1.7.1.7). Catalysed by GMP reductase: GMPR (112969723).
* Deoxyguanosine => dGMP. ATP + Deoxyguanosine <=> ADP + dGMP (R01967, EC 2.7.1.113). Catalysed by deoxycitidine/deoxyadenosine/deoxyguanosine kinase: 112964792, DCK (112977629); deoxyguanosine kinase: DGUOK (112973686).
* dGMP => Deoxyguanosine. dGMP + H2O <=> Deoxyguanosine + Orthophosphate (R01968, EC 3.1.3.5, 3.1.3.89). Catalysed by 5'-nucleotidase: NT5C1A, NT5C2, 112971237, NT5M, 112975509, NT5C; 5'-deoxynucleotidase: HDDC2 (112976864); 5'-nucleotidase: NT5E.
* Deoxyguanosine <=> Guanine. Deoxyguanosine + Orthophosphate <=> Guanine + 2-Deoxy-D-ribose 1-phosphate (R01969, EC 2.4.2.1). Catalysed by purine-nucleoside phosphorylase: PNP.
* Guanine => GMP. GMP + Diphosphate <=> Guanine + 5-Phospho-alpha-D-ribose 1-diphosphate (R01229, EC 2.4.2.8). Catalysed by hypoxanthine phosphoribosyltransferase: 112962459, HPRT1.
* dGMP <=> dGDP. ATP + dGMP <=> ADP + dGDP (R02090, EC 2.7.4.8). Catalysed by guanylate kinase: GUK1.
* CDP => CMP. CDP + H2O <=> CMP + Orthophosphate (R00514, EC 3.6.1.5). Catalysed by apyrase: ENTPD1, 112965252, 112965261, ENTPD3, ENTPD8.
* UMP => Uridine. UMP + H2O <=> Uridine + Orthophosphate (R00963, EC 3.1.3.5). Catalysed by 5'-nucleotidase: NT5C1A, NT5C2, 112971237, NT5M, 112975509, NT5C; 5'-nucleotidase: NT5E.
* Uridine => UMP. ATP + Uridine <=> ADP + UMP (R00964, EC 2.7.1.48). Catalysed by uridine kinase: 112961057, UCK1 (112964304), UCKL1 (112965737), UCK2 (112975047).
* Uridine => UMP. GTP + Uridine <=> GDP + UMP (R00968, EC 2.7.1.48). Catalysed by uridine kinase: 112961057, UCK1, UCKL1, UCK2.
* Uridine <=> Uracil. Uridine + Orthophosphate <=> Uracil + alpha-D-Ribose 1-phosphate (R01876, EC 2.4.2.3). Catalysed by uridine phosphorylase: UPP2 (112962264), UPP1 (112976647).
* CMP => Cytidine. CMP + H2O <=> Cytidine + Orthophosphate (R00511, EC 3.1.3.5, 3.1.3.91). Catalysed by 5'-nucleotidase: NT5C1A, NT5C2, 112971237, NT5M, 112975509, NT5C; 5'-nucleotidase: NT5E; 7-methylguanosine nucleotidase: NT5C3A (112967439), NT5C3B (112968693).
* Cytidine => CMP. ATP + Cytidine <=> ADP + CMP (R00513, EC 2.7.1.48). Catalysed by uridine kinase: 112961057, UCK1, UCKL1, UCK2.
* CMP <=> CDP. ATP + CMP <=> ADP + CDP (R00512, EC 2.7.4.14). Catalysed by UMP-CMP kinase: CMPK1; UMP-CMP kinase 2, mitochondrial: CMPK2.
* Cytidine => CMP. GTP + Cytidine <=> GDP + CMP (R00517, EC 2.7.1.48). Catalysed by uridine kinase: 112961057, UCK1, UCKL1, UCK2.
* Cytidine => Uridine. Cytidine + H2O <=> Uridine + Ammonia (R01878, EC 3.5.4.5). Catalysed by cytidine deaminase: CDA (112966848).
* dCMP => dUMP. dCMP + H2O <=> dUMP + Ammonia (R01663, EC 3.5.4.12). Catalysed by dCMP deaminase: DCTD (112976453).
* dUMP => dUDP. ATP + dUMP <=> ADP + dUDP (R02098, EC 2.7.4.9). Catalysed by dTMP kinase: DTYMK.
* dUMP => Deoxyuridine. dUMP + H2O <=> Deoxyuridine + Orthophosphate (R02102, EC 3.1.3.5, 3.1.3.89). Catalysed by 5'-nucleotidase: NT5C1A, NT5C2, 112971237, NT5M, 112975509, NT5C; 5'-deoxynucleotidase: HDDC2; 5'-nucleotidase: NT5E.
* Deoxyuridine => dUMP. ATP + Deoxyuridine <=> ADP + dUMP (R02099, EC 2.7.1.21). Catalysed by thymidine kinase: TK2 (112962326), TK1 (112974805).
* dCMP => Deoxycytidine. dCMP + H2O <=> Deoxycytidine + Orthophosphate (R01664, EC 3.1.3.5, 3.1.3.89). Catalysed by 5'-nucleotidase: NT5C1A, NT5C2, 112971237, NT5M, 112975509, NT5C; 5'-deoxynucleotidase: HDDC2; 5'-nucleotidase: NT5E.
* Deoxycytidine => dCMP. ATP + Deoxycytidine <=> ADP + dCMP (R01666, EC 2.7.1.74). Catalysed by deoxycitidine/deoxyadenosine/deoxyguanosine kinase: 112964792, DCK.
* dCMP <=> dCDP. ATP + dCMP <=> ADP + dCDP (R01665, EC 2.7.4.14). Catalysed by UMP-CMP kinase: CMPK1; UMP-CMP kinase 2, mitochondrial: CMPK2.
* Deoxycytidine => Deoxyuridine. Deoxycytidine + H2O <=> Deoxyuridine + Ammonia (R02485, EC 3.5.4.5). Catalysed by cytidine deaminase: CDA.
* dTMP => Thymidine. dTMP + H2O <=> Thymidine + Orthophosphate (R01569, EC 3.1.3.5, 3.1.3.89). Catalysed by 5'-nucleotidase: NT5C1A, NT5C2, 112971237, NT5M, 112975509, NT5C; 5'-deoxynucleotidase: HDDC2; 5'-nucleotidase: NT5E.
* Thymidine => dTMP. ATP + Thymidine <=> ADP + dTMP (R01567, EC 2.7.1.21). Catalysed by thymidine kinase: TK2, TK1.
* Thymidine <=> Thymine. Thymidine + Orthophosphate <=> Thymine + 2-Deoxy-D-ribose 1-phosphate (R01570, EC 2.4.2.4). Catalysed by thymidine phosphorylase: TYMP (112968678).
* dTDP => dTMP. dTDP + H2O <=> dTMP + Orthophosphate (R02092, EC 3.6.1.5). Catalysed by apyrase: ENTPD1, 112965252, 112965261, ENTPD3, ENTPD8.
* dTTP => dTDP. dTTP + H2O <=> dTDP + Orthophosphate (R02095, EC 3.6.1.5). Catalysed by apyrase: ENTPD1, 112965252, 112965261, ENTPD3, ENTPD8.
* dTTP => dTMP. dTTP + H2O <=> dTMP + Diphosphate (R11323, EC 3.6.1.9, 3.6.1.-). Catalysed by ectonucleotide pyrophosphatase/phosphodiesterase family member 1/3: ENPP3 (112969465), ENPP1 (112969468); putative bifunctional nucleoside triphosphate pyrophosphatase / methyltransferase: ASMTL (112960573).
* Adenosine <=> AMP. ATP + Adenosine <=> ADP + AMP (R00185, EC 2.7.1.20). Catalysed by adenosine kinase: ADK (112961001).
* Adenosine <=> Adenine. Adenosine + Orthophosphate <=> Adenine + alpha-D-Ribose 1-phosphate (R01561, EC 2.4.2.1). Catalysed by purine-nucleoside phosphorylase: PNP; purine-nucleoside/S-methyl-5'-thioadenosine phosphorylase / adenosine deaminase: LACC1.
* Xanthine => Xanthosine 5'-phosphate. Xanthosine 5'-phosphate + Diphosphate <=> Xanthine + 5-Phospho-alpha-D-ribose 1-diphosphate (R02142, EC 2.4.2.8). Catalysed by hypoxanthine phosphoribosyltransferase: 112962459, HPRT1.
* Xanthosine 5'-phosphate => Xanthosine. Xanthosine 5'-phosphate + H2O <=> Xanthosine + Orthophosphate (R02719, EC 3.1.3.5). Catalysed by 5'-nucleotidase: NT5C1A, NT5C2, 112971237, NT5M, 112975509, NT5C; 5'-nucleotidase: NT5E.
* Xanthosine <=> Xanthine. Xanthosine + Orthophosphate <=> Xanthine + alpha-D-Ribose 1-phosphate (R02297, EC 2.4.2.1). Catalysed by purine-nucleoside phosphorylase: PNP.
* ATP => ADP. ATP + H2O <=> ADP + Orthophosphate (R00086, EC 3.6.1.15, 3.6.1.5, 3.6.1.-). Catalysed by adenosinetriphosphatase: ENTPD2 (112969747); apyrase: ENTPD1, 112965252, 112965261, ENTPD3, ENTPD8; nucleoside-triphosphatase: NTPCR (112964542).
* ATP => AMP. ATP + H2O <=> AMP + Diphosphate (R00087, EC 3.6.1.9). Catalysed by ectonucleotide pyrophosphatase/phosphodiesterase family member 1/3: ENPP3, ENPP1.
* GTP => GDP. GTP + H2O <=> GDP + Orthophosphate (R00335, EC 3.6.1.5). Catalysed by apyrase: ENTPD1, 112965252, 112965261, ENTPD3, ENTPD8.
* GTP => GMP. GTP + H2O <=> GMP + Diphosphate (R00426, EC 3.6.1.9). Catalysed by ectonucleotide pyrophosphatase/phosphodiesterase family member 1/3: ENPP3, ENPP1.
* UTP => UDP. UTP + H2O <=> UDP + Orthophosphate (R00159, EC 3.6.1.5). Catalysed by apyrase: ENTPD1, 112965252, 112965261, ENTPD3, ENTPD8.
* UTP => UMP. UTP + H2O <=> UMP + Diphosphate (R00662, EC 3.6.1.9, 3.6.1.-). Catalysed by ectonucleotide pyrophosphatase/phosphodiesterase family member 1/3: ENPP3, ENPP1; putative bifunctional nucleoside triphosphate pyrophosphatase / methyltransferase: ASMTL.
* CTP => CMP. CTP + H2O <=> CMP + Diphosphate (R00515, EC 3.6.1.9, 3.6.1.-). Catalysed by ectonucleotide pyrophosphatase/phosphodiesterase family member 1/3: ENPP3, ENPP1; putative bifunctional nucleoside triphosphate pyrophosphatase / methyltransferase: ASMTL.
* CTP => CDP. CTP + H2O <=> CDP + Orthophosphate (R00569, EC 3.6.1.5). Catalysed by apyrase: ENTPD1, 112965252, 112965261, ENTPD3, ENTPD8.
* XTP => Xanthosine 5'-phosphate. XTP + H2O <=> Xanthosine 5'-phosphate + Diphosphate (R02720, EC 3.6.1.66). Catalysed by XTP/dITP diphosphohydrolase: ITPA (112976424).
* dIDP <=> dITP. ATP + dIDP <=> ADP + dITP (R03530, EC 2.7.4.6). Catalysed by nucleoside-diphosphate kinase: NME3, NME4, NME6, NME7, 112977778, 112977811; adenylate/nucleoside-diphosphate kinase: AK9.
* dITP => 2'-Deoxyinosine 5'-phosphate. dITP + H2O <=> 2'-Deoxyinosine 5'-phosphate + Diphosphate (R03531, EC 3.6.1.66). Catalysed by XTP/dITP diphosphohydrolase: ITPA.
* 2'-Deoxyinosine 5'-phosphate => Deoxyinosine. 2'-Deoxyinosine 5'-phosphate + H2O <=> Deoxyinosine + Orthophosphate (R12958, EC 3.1.3.5, 3.1.3.89). Catalysed by 5'-nucleotidase: NT5C1A, NT5C2, 112971237, NT5M, 112975509, NT5C; 5'-deoxynucleotidase: HDDC2; 5'-nucleotidase: NT5E.
* Deoxyinosine <=> Hypoxanthine. Deoxyinosine + Orthophosphate <=> Hypoxanthine + 2-Deoxy-D-ribose 1-phosphate (R02748, EC 2.4.2.1). Catalysed by purine-nucleoside phosphorylase: PNP.
* ITP => IDP. ITP + H2O <=> IDP + Orthophosphate (R00719, EC 3.6.1.5). Catalysed by apyrase: ENTPD1, 112965252, 112965261, ENTPD3, ENTPD8.
* IDP <=> ITP. ATP + IDP <=> ADP + ITP (R00722, EC 2.7.4.6). Catalysed by nucleoside-diphosphate kinase: NME3, NME4, NME6, NME7, 112977778, 112977811; adenylate/nucleoside-diphosphate kinase: AK9.
* IDP => IMP. IDP + H2O <=> IMP + Orthophosphate (R00961, EC 3.6.1.5, 3.6.1.6). Catalysed by apyrase: ENTPD1, 112965252, 112965261, ENTPD3, ENTPD8; ectonucleoside triphosphate diphosphohydrolase 5/6: ENTPD6, ENTPD5; soluble calcium-activated nucleotidase 1: CANT1; ectonucleoside triphosphate diphosphohydrolase 4: ENTPD4.
* dAMP <=> dADP. ATP + dAMP <=> ADP + dADP (R01547, EC 2.7.4.3). Catalysed by adenylate kinase: AK1, AK8, AK4, AK7, AK2, AK5; adenylate kinase: AK6; adenylate/nucleoside-diphosphate kinase: AK9.
* dAMP => Deoxyadenosine. dAMP + H2O <=> Deoxyadenosine + Orthophosphate (R02088, EC 3.1.3.5, 3.1.3.89). Catalysed by 5'-nucleotidase: NT5C1A, NT5C2, 112971237, NT5M, 112975509, NT5C; 5'-deoxynucleotidase: HDDC2; 5'-nucleotidase: NT5E.
* Deoxyadenosine => dAMP. ATP + Deoxyadenosine <=> ADP + dAMP (R02089, EC 2.7.1.76). Catalysed by deoxycitidine/deoxyadenosine/deoxyguanosine kinase: 112964792, DCK.
* Deoxyadenosine => Deoxyinosine. Deoxyadenosine + H2O <=> Deoxyinosine + Ammonia (R02556, EC 3.5.4.4). Catalysed by adenosine deaminase: ADA; adenosine deaminase CECR1: ADA2.
* Deoxyadenosine <=> Adenine. Deoxyadenosine + Orthophosphate <=> Adenine + 2-Deoxy-D-ribose 1-phosphate (R02557, EC 2.4.2.1). Catalysed by purine-nucleoside phosphorylase: PNP.

This pathway is Nucleotide metabolism - Apteryx rowi (Okarito brown kiwi).
KEGG pathway arow01232
Class: Pathway map

## Modules complete in this genome
* Adenine ribonucleotide biosynthesis, IMP => ADP,ATP (M00049)
* Guanine ribonucleotide biosynthesis, IMP => GDP,GTP (M00050)
* Pyrimidine ribonucleotide biosynthesis, UMP => UDP/UTP,CDP/CTP (M00052)
* Deoxyribonucleotide biosynthesis, ADP/GDP/CDP/UDP => dATP/dGTP/dCTP/dUTP (M00053)
* Pyrimidine deoxyribonucleotide biosynthesis, UDP => dTTP (M00938)
* Guanine ribonucleotide degradation, GMP => Urate (M00959)
* Adenine ribonucleotide degradation, AMP => Urate (M00958)
